iCHO2441 (HamedRst/GEM-engine): CoA Catabolism
Organism: an organism or community that the file does not name
3 reactions and 1 gene.
The model file names no subsystems; reactions are grouped by the subsystem or pathway that their identifiers have in BiGG, VMH, KEGG or MetaCyc, so a group may be only a fragment of its pathway.

1. Dephospho-CoA nucleotidohydrolase Pantothenate and CoA biosynthesis EC:3.6.1.9
   H2O + Dephospho-CoA → 2 H+ + AMP(2-) + Pantetheine 4'-phosphate  (cytosol)

2. phosphatase (pan4p), EC 3.1.3.-
   H2O + Pantetheine 4'-phosphate → phosphate + pantetheine  (cytosol)

3. Hydrolase Class ( RXN R02973), EC 3.5.1.92
   H2O + pantetheine → Cysteaminium; 2-sulfanylethanaminium + (R)-Pantothenate  (cytosol)
   Genes: 100750608